# Chloroalkane and chloroalkene degradation - Dokdonia sp. MED134
KEGG pathway dok00625
Organism: Dokdonia sp. MED134 (Prokaryotes > Bacteria > Bacteroidota > Dokdonia)
Genes are placed on KEGG's reference pathway by orthology. The organism may not use every step.
Class: Metabolism > Xenobiotics biodegradation and metabolism

Reactions
Chloroacetaldehyde => Chloroacetic acid. Chloroacetaldehyde + NAD+ + H2O <=> Chloroacetic acid + NADH + H+ (R05286, EC 1.2.1.3). Catalysed by aldehyde dehydrogenase (NAD+): MED134_02560.
Chloroacetic acid => Glycolate. Chloroacetic acid + H2O <=> Glycolate + Hydrochloric acid (R05287, EC 3.8.1.2). Catalysed by 2-haloacid dehalogenase: MED134_08686.
trans-3-Chloroallyl aldehyde => trans-3-Chloroacrylic acid. trans-3-Chloroallyl aldehyde + H2O <=> trans-3-Chloroacrylic acid + 2 H+ (R05237, EC 1.2.1.3). Catalysed by aldehyde dehydrogenase (NAD+): MED134_02560.
cis-3-Chloroallyl aldehyde => cis-3-Chloroacrylic acid. cis-3-Chloroallyl aldehyde + H2O <=> cis-3-Chloroacrylic acid + 2 H+ (R05238, EC 1.2.1.3). Catalysed by aldehyde dehydrogenase (NAD+): MED134_02560.
